Path2Models BMID000000141779: Methane metabolism
Organism: Streptococcus pyogenes serotype M28 (strain MGAS6180)
17 reactions and 31 genes.
The model assigns no subsystems; reactions are grouped by the KEGG pathway of their KEGG reaction, so a group may be only a fragment of its pathway. Arrows are two-way because the pipeline did not curate directions.

1. D-fructose-1,6-bisphosphate D-glyceraldehyde-3-phosphate-lyase (glycerone-phosphate-forming), EC 4.1.2.13
   D-fructofuranose 1,6-bisphosphate(4-) <-> D-glyceraldehyde 3-phosphate + glycerone phosphate  (intracellular)
   Genes: M28_Spy1597 or MetaCyc_GHAD_1663_MONOMER

2. ATP:glycerone phosphotransferase, EC 2.7.1.29
   H(+) + ADP + glycerone phosphate <-> ATP + glycerone  (intracellular)
   Genes: M28_Spy0419 or MetaCyc_GHAD_472_MONOMER

3. 2-Phospho-D-glycerate 2,3-phosphomutase, EC 5.4.2.1, 5.4.2.4
   3-phospho-D-glycerate <-> 2-phospho-D-glycerate  (intracellular)
   Genes: M28_Spy0476 or M28_Spy1158 or M28_Spy1492 or MetaCyc_GHAD_529_MONOMER or MetaCyc_GHAD_1211_MONOMER or MetaCyc_GHAD_1558_MONOMER

4. 2-phospho-D-glycerate hydro-lyase (phosphoenolpyruvate-forming), EC 4.2.1.11
   H2O + phosphoenolpyruvate <-> 2-phospho-D-glycerate  (intracellular)
   Genes: M28_Spy0535 or MetaCyc_GHAD_589_MONOMER

5. ATP:D-fructose-6-phosphate 1-phosphotransferase, EC 2.7.1.11
   H(+) + D-fructofuranose 1,6-bisphosphate(4-) + ADP <-> ATP + beta-D-fructofuranose 6-phosphate(2-)  (intracellular)
   Genes: M28_Spy0961 or MetaCyc_GHAD_1017_MONOMER

6. D-Fructose-1,6-bisphosphate 1-phosphohydrolase, EC 3.1.3.11
   H2O + D-fructofuranose 1,6-bisphosphate(4-) <-> beta-D-fructofuranose 6-phosphate(2-) + phosphate  (intracellular)
   Genes: M28_Spy0961 or MetaCyc_GHAD_1570_MONOMER

7. acetyl-CoA:phosphate acetyltransferase, EC 2.3.1.8
   CoA + acetyl phosphate(2-) <-> acetyl-CoA(4-) + phosphate  (intracellular)
   Genes: M28_Spy0826 or MetaCyc_GHAD_882_MONOMER

8. pyruvate:ferredoxin 2-oxidoreductase (CoA-acetylating), EC 1.2.7.-, 1.2.7.1
   H(+) + CO(2) + reduced ferredoxin + acetyl-CoA(4-) <-> CoA + oxidized ferredoxin + pyruvate  (intracellular)
   Genes: M28_Spy0730 or M28_Spy0731 or M28_Spy0732 or M28_Spy0734 or M28_Spy1557 or M28_Spy1730

9. ATP:pyruvate,water phosphotransferase, EC 2.7.9.2
   H2O + pyruvate + ATP <-> 2 H(+) + AMP + phosphoenolpyruvate + phosphate  (intracellular)
   Genes: M28_Spy0960

10. phosphate:oxaloacetate carboxy-lyase (adding phosphate;phosphoenolpyruvate-forming), EC 4.1.1.31
   H(+) + oxaloacetate + phosphate <-> CO(2) + H2O + phosphoenolpyruvate  (intracellular)
   Genes: M28_Spy0484

11. Formate:NAD+ oxidoreductase, EC 1.2.1.2
   formate + NAD(+) <-> NADH(2-) + CO(2)  (intracellular)

12. (S)-malate:NAD+ oxidoreductase, EC 1.1.1.299, 1.1.1.37, 1.1.1.38
   H(+) + NADH(2-) + oxaloacetate <-> NAD(+) + (S)-malate  (intracellular)
   Genes: MetaCyc_GHAD_903_MONOMER

13. ATP:acetate phosphotransferase, EC 2.7.2.1, 2.7.2.15
   acetyl phosphate(2-) + ADP <-> acetate + ATP  (intracellular)
   Genes: M28_Spy0092 or MetaCyc_GHAD_139_MONOMER

14. trimethylamine:electron-transferring flavoprotein oxidoreductase(demethylating), EC 1.5.8.2
   H2O + Electron-transferring flavoprotein + trimethylamine <-> a reduced electron-transfer flavoprotein + formaldehyde + dimethylaminium  (intracellular)
   Genes: M28_Spy0905

15. 5,10-Methylenetetrahydrofolate:glycine hydroxymethyltransferase, EC 2.1.2.1
   (6R)-5,10-methylenetetrahydrofolate + H2O + glycine <-> L-serine + (6S)-5,6,7,8-tetrahydrofolate  (intracellular)
   Genes: M28_Spy0841 or MetaCyc_GHAD_897_MONOMER

16. 5,10-methylenetetrahydromethanopterin:glycine hydroxymethyltransferase, EC 2.1.2.-, 2.1.2.1
   H2O + glycine + 5,10-methylenetetrahydromethanopterin(3-) <-> L-serine + 5,6,7,8-tetrahydromethanopterin(3-)  (intracellular)
   Genes: M28_Spy0841

17. L-Serine:glyoxylate aminotransferase, EC 2.6.1.45
   L-serine + glyoxylate <-> glycine + 3-hydroxypyruvate  (intracellular)
   Genes: M28_Spy0841

Genes: M28_Spy1597, MetaCyc_GHAD_1663_MONOMER, M28_Spy0535, MetaCyc_GHAD_589_MONOMER, M28_Spy0476, M28_Spy1158, M28_Spy1492, MetaCyc_GHAD_529_MONOMER, MetaCyc_GHAD_1211_MONOMER, MetaCyc_GHAD_1558_MONOMER, M28_Spy0961, MetaCyc_GHAD_1017_MONOMER, M28_Spy0841, MetaCyc_GHAD_897_MONOMER, M28_Spy0826, MetaCyc_GHAD_882_MONOMER, M28_Spy0092, MetaCyc_GHAD_139_MONOMER, M28_Spy0419, MetaCyc_GHAD_472_MONOMER, M28_Spy0484, M28_Spy0905, M28_Spy0730, M28_Spy0731, M28_Spy0732, M28_Spy0734, M28_Spy1557, M28_Spy1730, M28_Spy0960, MetaCyc_GHAD_1570_MONOMER, MetaCyc_GHAD_903_MONOMER